Nucleotide Salvage Pathway in Saccharomyces cerevisiae
Subsystem of Lahtvee2016 - Automatically generated model for S. cerevisiae - etoh60_3 (BioModels MODEL1511100008), a genome-scale metabolic model of Saccharomyces cerevisiae. It holds 8 reactions.

1. nucleoside-diphosphatase (GDP)
   GDP + H2O => GMP + phosphate  (cytosol)

2. 5'-nucleotidase (IMP)
   IMP + H2O => inosine + phosphate  (cytosol)

3. 5'-nucleotidase (UMP)
   UMP + H2O => uridine + phosphate  (cytosol)

4. 5'-nucleotidase (CMP)
   CMP + H2O => cytidine + phosphate  (cytosol)

5. ribonucleoside-triphosphate reductase (ATP)
   ATP + reduced thioredoxin => dATP + H2O + oxidized thioredoxin  (cytosol)

6. ribonucleoside-triphosphate reductase (GTP)
   GTP + reduced thioredoxin <=> dGTP + H2O + oxidized thioredoxin  (cytosol)

7. ribonucleoside-triphosphate reductase (CTP)
   CTP + reduced thioredoxin <=> dCTP + H2O + oxidized thioredoxin  (cytosol)

8. ribonucleoside-triphosphate reductase (UTP)
   dUTP + H2O + oxidized thioredoxin => UTP + reduced thioredoxin  (cytosol)